One subsystem of B_producta (DriesClose/Validation-PaRMMoSaHN), a genome-scale metabolic model of an organism or community that the file does not name: 9 reactions and 2 genes.

1. CTP:choline-phosphate cytidylyltransferase, EC 2.7.7.15
   CTP + Phosphocholine <=> PPi + CDPcholine  (cytosol)
   Genes: OCPOBL_20270

2. CDP-choline:1,2-diacyl-sn-glycerol cholinephosphotransferase, EC 2.7.8.2, 2.7.8.16
   CDPcholine + 1,2-Diacyl-sn-glycerol => H+ + CMP + Lecithin  (cytosol)

3. CDP-choline:1-alkyl-2-acetylglycerol cholinephosphotransferase, EC 2.7.8.2, 2.7.8.16
   CDPcholine + 1-Alkyl-2-acetyl-sn-glycerol <=> H+ + CMP + 2-Acetyl-1-alkyl-sn-glycero-3-phosphocholine  (cytosol)

4. rxn07266, EC 2.7.8.2, 2.7.8.16
   CDPcholine + 1-Alkyl-2-acylglycerol <=> H+ + CMP + 1-Radyl-2-acyl-sn-glycero-3-phosphocholine  (cytosol)

5. CTP:choline-phosphate cytidylyltransferase, EC 2.7.7.15
   CTP + 2-Trimethylaminoethylphosphonate <=> PPi + CMP-2-trimethylaminoethylphosphonate  (cytosol)
   Genes: OCPOBL_20270

6. CMP-N-trimethyl-2-aminoethylphosphonate:1,2-diacylglycerol cholinephosphotransferase, EC 2.7.8.2, 2.7.8.16
   CMP-2-trimethylaminoethylphosphonate + 1,2-Diacyl-sn-glycerol <=> H+ + CMP + Diacylglyceryl-2-trimethylaminoethylphosphonate  (cytosol)

7. S-Adenosyl-L-methionine:ethanolamine-phosphate N-methyltransferase, EC 2.1.1.103
   S-Adenosyl-L-methionine + Phosphoethanolamine <=> H+ + S-Adenosyl-homocysteine + N-Methylethanolamine phosphate  (cytosol)
   Genes: OCPOBL_12775

8. S-Adenosyl-L-methionine:phosphodimethylethanolamine N-methyltransferase, EC 2.1.1.103
   H+ + S-Adenosyl-homocysteine + Phosphocholine => S-Adenosyl-L-methionine + Phosphodimethylethanolamine  (cytosol)
   Genes: OCPOBL_12775

9. S-Adenosyl-L-methionine:methylethanolamine phosphate N-methyltransferase, EC 2.1.1.103
   S-Adenosyl-L-methionine + N-Methylethanolamine phosphate => H+ + S-Adenosyl-homocysteine + Phosphodimethylethanolamine  (cytosol)
   Genes: OCPOBL_12775

Genes: OCPOBL_20270, OCPOBL_12775

Subsystem: phosphatidylcholine biosynthesis II